A KEGG organism pathway
Organism: Streptomyces aureoverticillatus (Prokaryotes > Bacteria > Actinomycetota > Streptomyces) (part 2 of 3)
Derived from the reference map by orthology, which does not show that the pathway is active here.

[Further reactions]
* Acetyl-CoA <=> Acetoacetyl-CoA. 2 Acetyl-CoA <=> CoA + Acetoacetyl-CoA (R00238, EC 2.3.1.16, 2.3.1.9). Catalysed by acetyl-CoA C-acetyltransferase: G3H79_04770, G3H79_05005, G3H79_11005, G3H79_22065, G3H79_26270, G3H79_34990; acetyl-CoA acyltransferase: G3H79_05005, G3H79_26270, G3H79_07790, G3H79_26400, G3H79_32230.
* trans-Anhydromevalonate 5-phosphate <=> Isopentenyl phosphate. trans-Anhydromevalonate 5-phosphate <=> Isopentenyl phosphate + CO2 (R12895, EC 4.1.1.126). Catalysed by flavin prenyltransferase: G3H79_15435.
* Chorismate <=> 2-Amino-2-deoxyisochorismate. 2-Amino-2-deoxyisochorismate + L-Glutamate <=> Chorismate + L-Glutamine (R08956, EC 2.6.1.86). Catalysed by 2-amino-4-deoxychorismate synthase: G3H79_27475.
* 5-Methylphenazine-1-carboxylate <=> Pyocyanine. 5-Methylphenazine-1-carboxylate + NADH + Oxygen <=> Pyocyanine + NAD+ + CO2 + H2O (R11346, EC 1.14.13.218). Catalysed by 5-methylphenazine-1-carboxylate 1-monooxygenase: G3H79_24680.
* Chorismate <=> Isochorismate (R01717, EC 5.4.4.2). Catalysed by isochorismate synthase: G3H79_08680.
* (1R,6R)-6-Hydroxy-2-succinylcyclohexa-2,4-diene-1-carboxylate <=> 2-Succinylbenzoate. 2-Succinylbenzoate + H2O <=> (1R,6R)-6-Hydroxy-2-succinylcyclohexa-2,4-diene-1-carboxylate (R04031, EC 4.2.1.113). Catalysed by o-succinylbenzoate synthase: menC (G3H79_39760).
* L-Proline <=> L-Prolyl-[pcp]. L-Proline + Peptidyl-carrier protein + ATP <=> L-Prolyl-[pcp] + AMP + Diphosphate (R06746, EC 6.2.1.53). Catalysed by L-proline---[L-prolyl-carrier protein] ligase: G3H79_04215.
* L-Prolyl-[pcp] <=> Pyrrole-2-carbonyl-[pcp]. L-Prolyl-[pcp] + 2 Electron-transferring flavoprotein <=> Pyrrole-2-carbonyl-[pcp] + 2 Reduced electron-transferring flavoprotein (R06747, EC 1.3.8.14). Catalysed by L-prolyl-PCP dehydrogenase: G3H79_04160.
* Pyrrolyl-2-carboxyl-S-[acyl-carrier protein] <=> 4-Hydroxy-2,2'-bipyrrole-5-methanol. Pyrrolyl-2-carboxyl-S-[acyl-carrier protein] + Malonyl-CoA + L-Serine <=> 4-Hydroxy-2,2'-bipyrrole-5-methanol + CoA + Acyl-carrier protein + 2 CO2 + H2O (R11667). Catalysed by 4-hydroxy-2,2'-bipyrrole-5-methanol synthase: G3H79_04210.
* Dodecanoyl-[acyl-carrier protein] <=> Dodecanoic acid. Dodecanoyl-[acyl-carrier protein] + H2O <=> Acyl-carrier protein + Dodecanoic acid (R04014, EC 3.1.2.14, 3.1.2.21). Catalysed by thioesterase: G3H79_04225.
* Demethylmenaquinol <=> Menaquinol. Demethylmenaquinol + S-Adenosyl-L-methionine <=> Menaquinol + S-Adenosyl-L-homocysteine (R09736, EC 2.1.1.163). Catalysed by demethylmenaquinone methyltransferase / 2-methoxy-6-polyprenyl-1,4-benzoquinol methylase: G3H79_15060.
* 4-Hydroxybenzoate + all-trans-Polyprenyl diphosphate <=> 4-Hydroxy-3-polyprenylbenzoate. all-trans-Polyprenyl diphosphate + 4-Hydroxybenzoate <=> 4-Hydroxy-3-polyprenylbenzoate + Diphosphate (R05000, EC 2.5.1.39). Catalysed by 4-hydroxybenzoate polyprenyltransferase: G3H79_15440.
* 4-Hydroxy-3-polyprenylbenzoate <=> 2-Polyprenylphenol. 2-Polyprenylphenol + CO2 <=> 4-Hydroxy-3-polyprenylbenzoate (R04985, EC 4.1.1.98). Catalysed by 4-hydroxy-3-polyprenylbenzoate decarboxylase: G3H79_15445; flavin prenyltransferase: G3H79_15435.
* 2-Methoxy-6-all-trans-polyprenyl-1,4-benzoquinol <=> 5-Methoxy-2-methyl-3-(all-trans-polyprenyl)benzene-1,4-diol. S-Adenosyl-L-methionine + 2-Methoxy-6-all-trans-polyprenyl-1,4-benzoquinol <=> S-Adenosyl-L-homocysteine + 5-Methoxy-2-methyl-3-(all-trans-polyprenyl)benzene-1,4-diol (R09737, EC 2.1.1.201). Catalysed by demethylmenaquinone methyltransferase / 2-methoxy-6-polyprenyl-1,4-benzoquinol methylase: G3H79_15060.
* D-Fructose 6-phosphate <=> D-Mannose 6-phosphate. D-Mannose 6-phosphate <=> D-Fructose 6-phosphate (R00772, EC 5.3.1.8). Catalysed by mannose-6-phosphate isomerase: manA (G3H79_22545).
* D-Mannose 6-phosphate <=> D-Mannose 1-phosphate (R01818, EC 5.4.2.8). Catalysed by phosphomannomutase: G3H79_13210, G3H79_22530; mannose-1-phosphate guanylyltransferase / phosphomannomutase: G3H79_31920.
* D-Mannose 1-phosphate <=> GDP-mannose. GTP + D-Mannose 1-phosphate <=> Diphosphate + GDP-mannose (R00885, EC 2.7.7.13). Catalysed by mannose-1-phosphate guanylyltransferase: G3H79_22355; mannose-1-phosphate guanylyltransferase / phosphomannomutase: G3H79_31920.
* L-Galactose <=> L-Galactono-1,4-lactone. L-Galactose + NAD+ <=> L-Galactono-1,4-lactone + NADH + H+ (R07675, EC 1.1.1.122). Catalysed by D-threo-aldose 1-dehydrogenase: G3H79_03435.
* Anthranilate <=> Anthraniloyl-CoA. ATP + Anthranilate + CoA <=> AMP + Diphosphate + Anthraniloyl-CoA (R00982, EC 6.2.1.32). Catalysed by 2-aminobenzoate-CoA ligase: G3H79_08025.
* Indoleglycerol phosphate <=> Indole. Indoleglycerol phosphate <=> Indole + D-Glyceraldehyde 3-phosphate (R02340, EC 4.2.1.20). Catalysed by tryptophan synthase alpha chain: G3H79_27930; tryptophan synthase beta chain: trpB.
* L-Methionine <=> S-Adenosyl-L-methionine. Orthophosphate + Diphosphate + S-Adenosyl-L-methionine <=> ATP + L-Methionine + H2O (R00177, EC 2.5.1.6). Catalysed by S-adenosylmethionine synthetase: G3H79_10645, G3H79_31380.
* L-4-Hydroxyphenylglycine + L-Arginine + L-Serine <=> Nocardicin G. 5 ATP + 3 L-4-Hydroxyphenylglycine + L-Arginine + L-Serine + H2O <=> 5 AMP + 5 Diphosphate + Nocardicin G + L-4-Hydroxyphenylglycyl-L-arginine (R10880). Catalysed by MbtH protein: G3H79_00800, G3H79_02210, G3H79_02990, G3H79_23715, G3H79_35015, G3H79_36150, G3H79_39190, G3H79_40130.
* O-Phospho-L-serine <=> N-[(2S)-2-Amino-2-carboxyethyl]-L-glutamate. O-Phospho-L-serine + L-Glutamate <=> N-[(2S)-2-Amino-2-carboxyethyl]-L-glutamate + Orthophosphate (R11705, EC 2.5.1.140). Catalysed by N-(2-amino-2-carboxyethyl)-L-glutamate synthase: sbnA (G3H79_02230), sbnA (G3H79_05900), sbnA (G3H79_36190).
* (S)-DNPA <=> 6-Deoxydihydrokalafungin (R06695). Catalysed by enoyl reductase: G3H79_22930.
* dTDP-3-methyl-4-oxo-2,6-dideoxy-L-allose <=> dTDP-L-mycarose. dTDP-3-methyl-4-oxo-2,6-dideoxy-L-allose + NADPH + H+ <=> dTDP-L-mycarose + NADP+ (R06436, EC 1.1.1.-). Catalysed by dTDP-4-keto-6-deoxy-L-hexose 4-reductase: G3H79_01865.
* dTDP-3,4-dioxo-2,6-dideoxy-D-glucose <=> dTDP-3-amino-2,3,6-trideoxy-4-keto-D-glucose. dTDP-3,4-dioxo-2,6-dideoxy-D-glucose + L-Glutamate <=> dTDP-3-amino-2,3,6-trideoxy-4-keto-D-glucose + 2-Oxoglutarate (R06631, EC 2.6.1.-). Catalysed by dTDP-3-amino-2,3,6-trideoxy-4-keto-D-glucose/dTDP-3-amino-3,4,6-trideoxy-alpha-D-glucose/dTDP-2,6-dideoxy-D-kanosamine transaminase: G3H79_01880.
* L-2,3-Diaminopropanoate <=> N3-Fumaroyl-L-2,3-diaminopropanoate. ATP + Fumarate + L-2,3-Diaminopropanoate <=> AMP + Diphosphate + N3-Fumaroyl-L-2,3-diaminopropanoate (R10940, EC 6.3.2.46). Catalysed by fumarate---(S)-2,3-diaminopropanoate ligase: G3H79_05910.
* L-Aspartate <=> (2S)-2-Nitrobutanedioate. L-Aspartate + 3 NADPH + 3 H+ + 3 Oxygen <=> (2S)-2-Nitrobutanedioate + 3 NADP+ + 4 H2O (R12907, EC 1.14.13.248). Catalysed by L-aspartate N-monooxygenase (nitrosuccinate-forming): G3H79_26185.
* 2-Hydroxy-5-methyl-1-naphthoate <=> 2,7-Dihydroxy-5-methyl-1-naphthoate. 2-Hydroxy-5-methyl-1-naphthoate + 2 Reduced ferredoxin + 2 H+ + Oxygen <=> 2,7-Dihydroxy-5-methyl-1-naphthoate + 2 Oxidized ferredoxin + H2O (R10796, EC 1.14.15.31). Catalysed by 2-hydroxy-5-methyl-1-naphthoate 7-hydroxylase: G3H79_00240, G3H79_02610, G3H79_38355, G3H79_40300.
* dTDP-3-oxo-4,6-dideoxy-D-glucose <=> dTDP-3-amino-3,4,6-trideoxy-D-glucose. dTDP-3-oxo-4,6-dideoxy-D-glucose + L-Glutamate <=> dTDP-3-amino-3,4,6-trideoxy-D-glucose + 2-Oxoglutarate (R06426, EC 2.6.1.106). Catalysed by dTDP-3-amino-2,3,6-trideoxy-4-keto-D-glucose/dTDP-3-amino-3,4,6-trideoxy-alpha-D-glucose/dTDP-2,6-dideoxy-D-kanosamine transaminase: G3H79_01880.
* dTDP-3-oxo-2,6-dideoxy-D-glucose <=> dTDP-2,6-dideoxy-D-kanosamine (R08928). Catalysed by dTDP-3-amino-2,3,6-trideoxy-4-keto-D-glucose/dTDP-3-amino-3,4,6-trideoxy-alpha-D-glucose/dTDP-2,6-dideoxy-D-kanosamine transaminase: G3H79_01880.
* Fe-coproporphyrin III <=> Heme. Fe-coproporphyrin III + 2 Hydrogen peroxide <=> Heme + 2 CO2 + 4 H2O (R11522, EC 1.3.98.5). Catalysed by hydrogen peroxide-dependent heme synthase: G3H79_07715.
* L-Arogenate <=> L-Phenylalanine. L-Arogenate <=> L-Phenylalanine + H2O + CO2 (R00691, EC 4.2.1.51, 4.2.1.91). Catalysed by cyclohexadienyl dehydratase: G3H79_01430; prephenate dehydratase: pheA.
* O-Acetyl-L-serine + Hydrogen sulfide <=> L-Cysteine. O-Acetyl-L-serine + Hydrogen sulfide <=> L-Cysteine + Acetate (R00897, EC 2.5.1.47). Catalysed by cysteine synthase: G3H79_23845, G3H79_25735, G3H79_34140.
* L-Lysine <=> Cadaverine. L-Lysine <=> Cadaverine + CO2 (R00462, EC 4.1.1.18). Catalysed by lysine decarboxylase: G3H79_24115.
* Cadaverine => N-Hydroxycadaverine. Cadaverine + FADH2 + Oxygen <=> N-Hydroxycadaverine + FAD + H2O (R13598, EC 1.14.13.-). Catalysed by putrescine/cadaverine/1,3-diaminopropane N-hydroxylase: G3H79_28130.
* trans,trans-Farnesyl diphosphate <=> di-trans,poly-cis-Undecaprenyl diphosphate. trans,trans-Farnesyl diphosphate + 8 Isopentenyl diphosphate <=> di-trans,poly-cis-Undecaprenyl diphosphate + 8 Diphosphate (R06447, EC 2.5.1.31). Catalysed by undecaprenyl diphosphate synthase: G3H79_25455.
* trans,trans-Farnesyl diphosphate <=> (1E,4S,5E,7R)-Germacra-1(10),5-dien-11-ol. trans,trans-Farnesyl diphosphate + H2O <=> (1E,4S,5E,7R)-Germacra-1(10),5-dien-11-ol + Diphosphate (R07647, EC 4.2.3.22). Catalysed by germacradienol/geosmin synthase: G3H79_05130.
* (1E,4S,5E,7R)-Germacra-1(10),5-dien-11-ol <=> Geosmin. (1E,4S,5E,7R)-Germacra-1(10),5-dien-11-ol + H2O <=> Geosmin + Acetone (R09487, EC 4.1.99.16). Catalysed by germacradienol/geosmin synthase: G3H79_05130.
* trans,trans-Farnesyl diphosphate <=> (+)-epi-Isozizaene. trans,trans-Farnesyl diphosphate <=> (+)-epi-Isozizaene + Diphosphate (R07830, EC 4.2.3.37). Catalysed by epi-isozizaene synthase: G3H79_11735.
* Links (+)-epi-Isozizaene and (5S)-Albaflavenol. (+)-epi-Isozizaene + 2 Reduced [2Fe-2S] ferredoxin + 2 H+ + Oxygen <=> (5S)-Albaflavenol + 2 Oxidized [2Fe-2S] ferredoxin + H2O (R08851, EC 1.14.15.39). Catalysed by epi-isozizaene 5-monooxygenase / beta-farnesene synthase: G3H79_11730.
* Links (5S)-Albaflavenol and Albaflavenone. (5S)-Albaflavenol + 2 Reduced [2Fe-2S] ferredoxin + 2 H+ + Oxygen <=> Albaflavenone + 2 Oxidized [2Fe-2S] ferredoxin + 2 H2O (R08852, EC 1.14.15.39). Catalysed by epi-isozizaene 5-monooxygenase / beta-farnesene synthase: G3H79_11730.
* Links (+)-epi-Isozizaene and (5R)-Albaflavenol. (+)-epi-Isozizaene + 2 Reduced [2Fe-2S] ferredoxin + 2 H+ + Oxygen <=> (5R)-Albaflavenol + 2 Oxidized [2Fe-2S] ferredoxin + H2O (R08853, EC 1.14.15.39). Catalysed by epi-isozizaene 5-monooxygenase / beta-farnesene synthase: G3H79_11730.
* Links (5R)-Albaflavenol and Albaflavenone. (5R)-Albaflavenol + 2 Reduced [2Fe-2S] ferredoxin + 2 H+ + Oxygen <=> Albaflavenone + 2 Oxidized [2Fe-2S] ferredoxin + 2 H2O (R08854, EC 1.14.15.39). Catalysed by epi-isozizaene 5-monooxygenase / beta-farnesene synthase: G3H79_11730.
* trans,trans-Farnesyl diphosphate <=> beta-Farnesene. trans,trans-Farnesyl diphosphate <=> beta-Farnesene + Diphosphate (R08695, EC 4.2.3.47). Catalysed by epi-isozizaene 5-monooxygenase / beta-farnesene synthase: G3H79_11730.
* Acyl-carrier protein + Malonyl-CoA <=> Malonyl-[acyl-carrier protein]. Malonyl-CoA + Acyl-carrier protein <=> CoA + Malonyl-[acyl-carrier protein] (R01626, EC 2.3.1.39). Catalysed by [acyl-carrier-protein] S-malonyltransferase: G3H79_02395, G3H79_03735, G3H79_25985.
* Ultra-long-chain mono-unsaturated trans-2-enoyl-[acyl-carrier protein] <=> Ultra-long-chain mono-unsaturated acyl-[acyl-carrier protein]. Ultra-long-chain mono-unsaturated acyl-[acyl-carrier protein] + NAD+ <=> Ultra-long-chain mono-unsaturated trans-2-enoyl-[acyl-carrier protein] + NADH + H+ (R13269, EC 1.3.1.118). Catalysed by meromycolic acid enoyl-[acyl-carrier protein] reductase: fabI (G3H79_29390).
* Ultra-long-chain di-unsaturated trans-2-enoyl-[acyl-carrier protein] <=> Ultra-long-chain di-unsaturated acyl-[acyl-carrier protein]. Ultra-long-chain di-unsaturated acyl-[acyl-carrier protein] + NAD+ <=> Ultra-long-chain di-unsaturated trans-2-enoyl-[acyl-carrier protein] + NADH + H+ (R13273, EC 1.3.1.118). Catalysed by meromycolic acid enoyl-[acyl-carrier protein] reductase: fabI.
* Acetyl-CoA <=> Malonyl-CoA. ATP + Acetyl-CoA + HCO3- <=> ADP + Orthophosphate + Malonyl-CoA (R00742, EC 6.4.1.2). Catalysed by acetyl-CoA/propionyl-CoA/long-chain acyl-CoA carboxylase, biotin carboxylase, biotin carboxyl carrier protein: G3H79_13180.
* Acetaldehyde <=> Acetate. Acetaldehyde + NAD+ + H2O <=> Acetate + NADH + H+ (R00710, EC 1.2.1.3). Catalysed by aldehyde dehydrogenase (NAD+): G3H79_13285, G3H79_16200, G3H79_26315, G3H79_30090, G3H79_34305.
* Acetate <=> Acetyl-CoA. ATP + Acetate + CoA <=> AMP + Diphosphate + Acetyl-CoA (R00235, EC 6.2.1.1). Catalysed by acetyl-CoA synthetase: G3H79_06665, acs (G3H79_16575).
* Propanoyl-CoA + Acetyl-CoA <=> 2-Methylacetoacetyl-CoA. Propanoyl-CoA + Acetyl-CoA <=> CoA + 2-Methylacetoacetyl-CoA (R00927, EC 2.3.1.16). Catalysed by acetyl-CoA acyltransferase: G3H79_05005, G3H79_26270, G3H79_07790, G3H79_26400, G3H79_32230.
* cis-beta-D-Glucosyl-2-hydroxycinnamate <=> cis-2-Hydroxycinnamate. cis-beta-D-Glucosyl-2-hydroxycinnamate + H2O <=> cis-2-Hydroxycinnamate + D-Glucose (R04998, EC 3.2.1.21). Catalysed by beta-glucosidase: G3H79_03880, G3H79_32285; beta-glucosidase: G3H79_24020, G3H79_25310, G3H79_35990.
* p-Coumaroyl-CoA <=> p-Coumaroyl quinic acid. p-Coumaroyl-CoA + Quinate <=> CoA + p-Coumaroyl quinic acid (R07432, EC 2.3.1.133). Catalysed by shikimate O-hydroxycinnamoyltransferase: G3H79_02325.
* Caffeoyl-CoA <=> Chlorogenate. Caffeoyl-CoA + Quinate <=> CoA + Chlorogenate (R01945, EC 2.3.1.133). Catalysed by shikimate O-hydroxycinnamoyltransferase: G3H79_02325.
* Acetaldehyde <=> Acetate. Acetaldehyde + NADP+ + H2O <=> Acetate + NADPH + H+ (R00711, EC 1.2.1.-). Catalysed by aldehyde dehydrogenase: G3H79_02320.
* Malonyl-CoA <=> Dodecanoyl-[acyl-carrier protein]. Malonyl-CoA + Acetyl-CoA <=> Dodecanoyl-[acyl-carrier protein] (R11671). Catalysed by 3-oxoacyl-[acyl-carrier protein] reductase: G3H79_01070, G3H79_01860, G3H79_05015, G3H79_06405, G3H79_09000, G3H79_09500, G3H79_15400, G3H79_17535, fabG (G3H79_23780), G3H79_29255, fabG (G3H79_29385), G3H79_32095, G3H79_32515; [acyl-carrier-protein] S-malonyltransferase: G3H79_02395, G3H79_03735, G3H79_25985.
* Octaketide bicyclic intermediate <=> (R)-Chiral alcohol. Octaketide bicyclic intermediate + NADPH + H+ <=> (R)-Chiral alcohol + NADP+ (R09309, EC 1.1.1.-). Catalysed by ketoreductase RED2: G3H79_28810.
* (R)-Chiral alcohol <=> (R)-Hemiketal (R09310). Catalysed by ketoreductase RED2: G3H79_28810.
* L-Aspartate <=> Oxaloacetate. L-Aspartate + 2-Oxoglutarate <=> Oxaloacetate + L-Glutamate (R00355, EC 2.6.1.1). Catalysed by aspartate aminotransferase: G3H79_14655.
* Phosphoenolpyruvate + Glycerone <=> Pyruvate + Glycerone phosphate (R01012, EC 2.7.1.121). Catalysed by phosphoenolpyruvate---glycerone phosphotransferase subunit DhaK: dhaK (G3H79_34335).
* Glycerone phosphate <=> sn-Glycerol 1-phosphate. sn-Glycerol 1-phosphate + NAD+ <=> Glycerone phosphate + NADH + H+ (R05679, EC 1.1.1.261). Catalysed by glycerol-1-phosphate dehydrogenase [NAD(P)+]: G3H79_04640.
* Glycerone phosphate <=> sn-Glycerol 1-phosphate. sn-Glycerol 1-phosphate + NADP+ <=> Glycerone phosphate + NADPH + H+ (R05680, EC 1.1.1.261). Catalysed by glycerol-1-phosphate dehydrogenase [NAD(P)+]: G3H79_04640.
* Pyruvate <=> Phosphoenolpyruvate. ATP + Pyruvate <=> ADP + Phosphoenolpyruvate (R00200, EC 2.7.1.40). Catalysed by pyruvate kinase: pyk (G3H79_10840), pyk (G3H79_28150).
* Pyruvate <=> Acetyl-CoA. Pyruvate + CoA + NAD+ <=> Acetyl-CoA + CO2 + NADH + H+ (R00209, EC 1.2.1.104). Catalysed by pyruvate dehydrogenase E1 component: aceE (G3H79_26045), aceE (G3H79_27140), G3H79_35560; dihydrolipoyl dehydrogenase: lpdA; pyruvate dehydrogenase E2 component (dihydrolipoyllysine-residue acetyltransferase): sucB (G3H79_27150), G3H79_33570.
* Pyruvate <=> Acetyl-CoA. 2 Reduced ferredoxin + Acetyl-CoA + CO2 + 2 H+ <=> 2 Oxidized ferredoxin + Pyruvate + CoA (R01196, EC 1.2.7.11). Catalysed by 2-oxoglutarate/2-oxoacid ferredoxin oxidoreductase subunit alpha: G3H79_14815; 2-oxoglutarate/2-oxoacid ferredoxin oxidoreductase subunit beta: G3H79_14820.
* Oxaloacetate <=> Phosphoenolpyruvate. GTP + Oxaloacetate <=> GDP + Phosphoenolpyruvate + CO2 (R00431, EC 4.1.1.32). Catalysed by phosphoenolpyruvate carboxykinase (GTP): G3H79_12915.
* Oxaloacetate <=> Phosphoenolpyruvate. ITP + Oxaloacetate <=> IDP + Phosphoenolpyruvate + CO2 (R00726, EC 4.1.1.32). Catalysed by phosphoenolpyruvate carboxykinase (GTP): G3H79_12915.
* 4-Coumarate <=> 4-Hydroxystyrene. 4-Coumarate <=> 4-Hydroxystyrene + CO2 (R02952, EC 4.1.1.102). Catalysed by flavin prenyltransferase: G3H79_15435.
* Sinapyl alcohol <=> Syringyl lignin (R03919, EC 1.11.1.21). Catalysed by catalase-peroxidase: katG (G3H79_38995).
* Dopamine <=> 3,4-Dihydroxyphenylacetaldehyde. Dopamine + H2O + Oxygen <=> 3,4-Dihydroxyphenylacetaldehyde + Ammonia + Hydrogen peroxide (R04300, EC 1.4.3.21). Catalysed by primary-amine oxidase: G3H79_07340.
* Novclobiocin 105 <=> Novclobiocin 104. Novclobiocin 105 + S-Adenosyl-L-methionine <=> Novclobiocin 104 + S-Adenosyl-L-homocysteine (R06774). Catalysed by demethyldecarbamoylnovobiocin O-methyltransferase: G3H79_01915.
* Demethyldecarbamoylnovobiocin <=> Decarbamoylnovobiocin. Demethyldecarbamoylnovobiocin + S-Adenosyl-L-methionine <=> Decarbamoylnovobiocin + S-Adenosyl-L-homocysteine (R06771, EC 2.1.1.285). Catalysed by demethyldecarbamoylnovobiocin O-methyltransferase: G3H79_01915.
* L-Tyrosine <=> 3,4-Dihydroxy-L-phenylalanine. L-Tyrosine + Oxygen <=> 3,4-Dihydroxy-L-phenylalanine + H2O (R00731, EC 1.14.18.1). Catalysed by tyrosinase: G3H79_18070, G3H79_23065.
* L-Tyrosine <=> 3-(4-Hydroxyphenyl)pyruvate. L-Tyrosine + 2-Oxoglutarate <=> 3-(4-Hydroxyphenyl)pyruvate + L-Glutamate (R00734, EC 2.6.1.1, 2.6.1.9). Catalysed by aspartate aminotransferase: G3H79_14655; histidinol-phosphate aminotransferase: hisC, G3H79_27840, G3H79_29085.
* Tyramine <=> Dopamine. Tyramine + Oxygen + NADH + H+ <=> Dopamine + NAD+ + H2O (R02383, EC 1.14.18.1). Catalysed by tyrosinase: G3H79_18070, G3H79_23065.
* Coumermic acid <=> Coumermycin D. Coumermic acid + 2 dTDP-5-dimethyl-L-lyxose + 2 S-Adenosyl-L-methionine <=> Coumermycin D + 2 dTDP + 2 S-Adenosyl-L-homocysteine (R06767). Catalysed by demethyldecarbamoylnovobiocin O-methyltransferase: G3H79_01915.
* Coniferyl alcohol <=> Guaiacyl lignin (R02596, EC 1.11.1.21). Catalysed by catalase-peroxidase: katG.
* 4-Coumaryl alcohol <=> p-Hydroxyphenyl lignin (R04007, EC 1.11.1.21). Catalysed by catalase-peroxidase: katG.
* Isopentenyl diphosphate + Geranyl diphosphate <=> 2-cis,6-trans-Farnesyl diphosphate. Geranyl diphosphate + Isopentenyl diphosphate <=> 2-cis,6-trans-Farnesyl diphosphate + Diphosphate (R08528, EC 2.5.1.68). Catalysed by short-chain Z-isoprenyl diphosphate synthase: G3H79_12635.
* Dimethylallyl diphosphate <=> tRNA containing 6-isopentenyladenosine. Dimethylallyl diphosphate + tRNA adenine <=> Diphosphate + tRNA containing 6-isopentenyladenosine (R01122, EC 2.5.1.75). Catalysed by tRNA dimethylallyltransferase: miaA (G3H79_08820).
* Dimethylallyl diphosphate <=> 1-Hydroxy-2-methyl-2-butenyl 4-diphosphate. Dimethylallyl diphosphate + 2 Oxidized ferredoxin + H2O <=> 1-Hydroxy-2-methyl-2-butenyl 4-diphosphate + 2 Reduced ferredoxin + 2 H+ (R08210, EC 1.17.7.4). Catalysed by 4-hydroxy-3-methylbut-2-en-1-yl diphosphate reductase: G3H79_12505.
* Chorismate <=> 3-[(1-Carboxyvinyl)oxy]benzoate. Chorismate <=> 3-[(1-Carboxyvinyl)oxy]benzoate + H2O (R10666, EC 4.2.1.151). Catalysed by chorismate dehydratase: G3H79_15205.
* 3-[(1-Carboxyvinyl)oxy]benzoate <=> 6-Amino-6-deoxyfutalosine. S-Adenosyl-L-methionine + 3-[(1-Carboxyvinyl)oxy]benzoate + H2O <=> 6-Amino-6-deoxyfutalosine + L-Methionine + HCO3- (R10667, EC 2.5.1.120). Catalysed by aminodeoxyfutalosine synthase: mqnE (G3H79_15425).
* Dehypoxanthine futalosine <=> Cyclic dehypoxanthine futalosine. Dehypoxanthine futalosine + S-Adenosyl-L-methionine <=> Cyclic dehypoxanthine futalosine + 5'-Deoxyadenosine + L-Methionine (R08588, EC 1.21.98.1). Catalysed by cyclic dehypoxanthinyl futalosine synthase: mqnC (G3H79_15070).
* Cyclic dehypoxanthine futalosine <=> 1,4-Dihydroxy-6-naphthoate. Cyclic dehypoxanthine futalosine <=> 1,4-Dihydroxy-6-naphthoate + Glycerone (R08589, EC 4.1.99.29). Catalysed by 5,8-dihydroxy-2-naphthoate synthase: G3H79_20470.
* Menaquinone <=> Menaquinol. Menaquinone + H+ + NADH <=> Menaquinol + NAD+ (R02964, EC 1.6.5.2). Catalysed by NAD(P)H dehydrogenase (quinone): G3H79_02895; NAD(P)H dehydrogenase (quinone): G3H79_09805; NAD(P)H dehydrogenase (quinone): G3H79_14830, G3H79_18715.
* 6-Amino-6-deoxyfutalosine <=> Futalosine. 6-Amino-6-deoxyfutalosine + H2O <=> Futalosine + Ammonia (R10695, EC 3.5.4.40). Catalysed by aminodeoxyfutalosine deaminase: G3H79_09480.
* Futalosine <=> Dehypoxanthine futalosine. Futalosine + H2O <=> Dehypoxanthine futalosine + Hypoxanthine (R08587, EC 3.2.2.26). Catalysed by futalosine hydrolase: G3H79_20475.
* Phenazine-1-carboxylate <=> 1-Hydroxyphenazine. Phenazine-1-carboxylate + NADH + Oxygen + H+ <=> 1-Hydroxyphenazine + NAD+ + CO2 + H2O (R11578, EC 1.14.13.218). Catalysed by 5-methylphenazine-1-carboxylate 1-monooxygenase: G3H79_24680.
* Isochorismate <=> (2S,3S)-2,3-Dihydro-2,3-dihydroxybenzoate. Isochorismate + H2O <=> (2S,3S)-2,3-Dihydro-2,3-dihydroxybenzoate + Pyruvate (R03037, EC 3.3.2.1). Catalysed by bifunctional isochorismate lyase / aryl carrier protein: G3H79_08670.
* (2S,3S)-2,3-Dihydro-2,3-dihydroxybenzoate <=> 2,3-Dihydroxybenzoate. (2S,3S)-2,3-Dihydro-2,3-dihydroxybenzoate + NAD+ <=> 2,3-Dihydroxybenzoate + NADH + H+ (R01505, EC 1.3.1.28). Catalysed by 2,3-dihydro-2,3-dihydroxybenzoate dehydrogenase: G3H79_08685.
* 2,3-Dihydroxybenzoate <=> Enterochelin. 6 ATP + 3 2,3-Dihydroxybenzoate + 3 L-Serine <=> Enterochelin + 6 AMP + 6 Diphosphate (R07644, EC 6.3.2.14). Catalysed by bifunctional isochorismate lyase / aryl carrier protein: G3H79_08670; enterobactin synthetase component D / holo-[acyl-carrier protein] synthase: G3H79_03865, G3H79_32455; 2,3-dihydroxybenzoate---[aryl-carrier protein] ligase: G3H79_08675.
* Phylloquinol <=> Phylloquinone. Phylloquinone + NADH + H+ <=> Phylloquinol + NAD+ (R03816, EC 1.6.5.2). Catalysed by NAD(P)H dehydrogenase (quinone): G3H79_02895; NAD(P)H dehydrogenase (quinone): G3H79_09805; NAD(P)H dehydrogenase (quinone): G3H79_14830, G3H79_18715.
* Diacetyl <=> (S)-Acetoin. Diacetyl + NADH + H+ <=> (S)-Acetoin + NAD+ (R09078, EC 1.1.1.304). Catalysed by meso-butanediol dehydrogenase / (S,S)-butanediol dehydrogenase / diacetyl reductase: G3H79_21385, G3H79_36500.
* L-Valine <=> 3-Methyl-2-oxobutanoic acid. L-Valine + Pyruvate <=> 3-Methyl-2-oxobutanoic acid + L-Alanine (R01215, EC 2.6.1.66). Catalysed by alanine-synthesizing transaminase: G3H79_06475, G3H79_12905.
* L-Valine <=> 3-Methyl-2-oxobutanoic acid. L-Valine + H2O + NAD+ <=> 3-Methyl-2-oxobutanoic acid + Ammonia + NADH + H+ (R01434, EC 1.4.1.23, 1.4.1.9). Catalysed by leucine dehydrogenase: G3H79_38110; valine dehydrogenase (NAD+): G3H79_19325.
* L-Isoleucine <=> (S)-3-Methyl-2-oxopentanoic acid. L-Isoleucine + NAD+ + H2O <=> (S)-3-Methyl-2-oxopentanoic acid + Ammonia + NADH + H+ (R02196, EC 1.4.1.9). Catalysed by leucine dehydrogenase: G3H79_38110.
* 2-Oxoglutarate <=> Succinyl-CoA. 2 Reduced ferredoxin + Succinyl-CoA + CO2 + 2 H+ <=> 2 Oxidized ferredoxin + 2-Oxoglutarate + CoA (R01197, EC 1.2.7.11, 1.2.7.3). Catalysed by 2-oxoglutarate/2-oxoacid ferredoxin oxidoreductase subunit alpha: G3H79_14815; 2-oxoglutarate/2-oxoacid ferredoxin oxidoreductase subunit beta: G3H79_14820.
* 2-Oxoglutarate <=> Succinyl-CoA. 2-Oxoglutarate + CoA + NAD+ <=> Succinyl-CoA + CO2 + NADH + H+ (R08549, EC 1.2.1.105). Catalysed by dihydrolipoyl dehydrogenase: lpdA; multifunctional 2-oxoglutarate metabolism enzyme: G3H79_11450.
* L-Glutamate <=> 2-Oxoglutarate. 2 L-Glutamate + NADP+ <=> L-Glutamine + 2-Oxoglutarate + NADPH + H+ (R00114, EC 1.4.1.13). Catalysed by glutamate synthase (NADPH) large chain: gltB (G3H79_27985); glutamate synthase (NADPH) small chain: G3H79_27990, G3H79_28420.
* L-Glutamate <=> L-Glutamyl 5-phosphate. ATP + L-Glutamate <=> ADP + L-Glutamyl 5-phosphate (R00239, EC 2.7.2.11). Catalysed by glutamate 5-kinase: G3H79_25035.
* L-Glutamate <=> N-Acetyl-L-glutamate. Acetyl-CoA + L-Glutamate <=> CoA + N-Acetyl-L-glutamate (R00259, EC 2.3.1.1). Catalysed by amino-acid N-acetyltransferase: G3H79_15965; glutamate N-acetyltransferase / amino-acid N-acetyltransferase: argJ (G3H79_04310), argJ (G3H79_30830); N-acetylglutamate synthase: G3H79_12225.
* N-Acetyl-L-glutamate <=> N-Acetyl-L-glutamate 5-phosphate. ATP + N-Acetyl-L-glutamate <=> ADP + N-Acetyl-L-glutamate 5-phosphate (R02649, EC 2.7.2.8). Catalysed by acetylglutamate kinase: argB (G3H79_04305), argB (G3H79_30835), argB (G3H79_35085).
* L-Glutamate + L-Aspartate 4-semialdehyde <=> 2-Oxoglutarate + L-2,4-Diaminobutanoate (R06977, EC 2.6.1.76). Catalysed by diaminobutyrate-2-oxoglutarate transaminase: G3H79_08780, ectB (G3H79_29050).
* Links L-2,4-Diaminobutanoate and 1,3-Diaminopropane. L-2,4-Diaminobutanoate <=> 1,3-Diaminopropane + CO2 (R07650, EC 4.1.1.86). Catalysed by L-2,4-diaminobutyrate decarboxylase: G3H79_24115.
* Uroporphyrinogen I <=> Coproporphyrinogen I. Uroporphyrinogen I <=> Coproporphyrinogen I + 4 CO2 (R04972, EC 4.1.1.37). Catalysed by uroporphyrinogen decarboxylase: hemE.
* Coproporphyrinogen III <=> Coproporphyrin III. Coproporphyrinogen III + 3 Oxygen <=> Coproporphyrin III + 3 Hydrogen peroxide (R04178, EC 1.3.3.15). Catalysed by protoporphyrinogen/coproporphyrinogen III oxidase: hemG.
* Protoporphyrin <=> Magnesium protoporphyrin. ATP + Protoporphyrin + Magnesium cation + H2O <=> ADP + Orthophosphate + Magnesium protoporphyrin + 2 H+ (R03877, EC 6.6.1.1). Catalysed by magnesium chelatase subunit D: G3H79_29135.
* Heme <=> Heme O. Heme + H2O + trans,trans-Farnesyl diphosphate <=> Heme O + Diphosphate (R07411, EC 2.5.1.141). Catalysed by heme o synthase: G3H79_28670.
* Heme O <=> Heme A. Heme O + H2O + 2 Acceptor <=> Heme A + 2 Reduced acceptor (R07412, EC 1.17.99.9). Catalysed by heme a synthase: G3H79_28690.
* Heme <=> Biliverdin. Heme + 6 Reduced ferredoxin + 3 Oxygen + 6 H+ <=> Biliverdin + Fe2+ + CO + 6 Oxidized ferredoxin + 3 H2O (R11579, EC 1.14.15.20). Catalysed by heme oxygenase (biliverdin-producing, ferredoxin): G3H79_26690.
* 3-Phospho-D-glycerate <=> 3-Phospho-D-glyceroyl phosphate. ATP + 3-Phospho-D-glycerate <=> ADP + 3-Phospho-D-glyceroyl phosphate (R01512, EC 2.7.2.3). Catalysed by phosphoglycerate kinase: G3H79_28610.
* 3-Phospho-D-glycerate <=> 3-Phosphonooxypyruvate. 3-Phospho-D-glycerate + NAD+ <=> 3-Phosphonooxypyruvate + NADH + H+ (R01513, EC 1.1.1.95). Catalysed by D-3-phosphoglycerate dehydrogenase / 2-oxoglutarate reductase: G3H79_02700, G3H79_05895, G3H79_10200.
* L-Serine <=> Pyruvate. L-Serine <=> Pyruvate + Ammonia (R00220, EC 4.3.1.17, 4.3.1.19). Catalysed by L-serine dehydratase: G3H79_10475; threonine dehydratase: G3H79_13010, G3H79_39795.
* L-Serine <=> O-Phospho-L-serine. O-Phospho-L-serine + H2O <=> L-Serine + Orthophosphate (R00582, EC 3.1.3.3). Catalysed by phosphoserine phosphatase: G3H79_18485, serB (G3H79_29420).
* O-Phospho-L-serine <=> 3-Phosphonooxypyruvate. O-Phospho-L-serine + 2-Oxoglutarate <=> 3-Phosphonooxypyruvate + L-Glutamate (R04173, EC 2.6.1.52). Catalysed by phosphoserine aminotransferase: serC (G3H79_20660).
* L-Serine <=> L-Cysteine. L-Serine + Hydrogen sulfide <=> L-Cysteine + H2O (R00891, EC 4.2.1.22). Catalysed by cystathionine beta-synthase: G3H79_22075.
* L-Serine <=> L-Cystathionine. L-Serine + L-Homocysteine <=> L-Cystathionine + H2O (R01290, EC 4.2.1.22). Catalysed by cystathionine beta-synthase: G3H79_22075.
* L-Cystathionine <=> L-Cysteine. L-Cystathionine + H2O <=> L-Cysteine + Ammonia + 2-Oxobutanoate (R01001, EC 4.4.1.1). Catalysed by cystathionine gamma-lyase: G3H79_18505.
* L-Cystathionine <=> L-Homocysteine. L-Cystathionine + H2O <=> L-Homocysteine + Ammonia + Pyruvate (R01286, EC 4.4.1.13). Catalysed by cysteine-S-conjugate beta-lyase: G3H79_17040.
* L-Homocysteine <=> L-Methionine. 5-Methyltetrahydrofolate + L-Homocysteine <=> Tetrahydrofolate + L-Methionine (R00946, EC 2.1.1.13). Catalysed by 5-methyltetrahydrofolate--homocysteine methyltransferase: metH (G3H79_30410).
* 2-(2'-Methylthio)ethylmalic acid <=> 3-(2'-Methylthio)ethylmalic acid (R08620, EC 4.2.1.170). Catalysed by 3-isopropylmalate/(R)-2-methylmalate dehydratase large subunit: leuC.
* 2-Oxo-5-methylthiopentanoic acid <=> Homomethionine. 2-Oxo-5-methylthiopentanoic acid + L-Amino acid <=> Homomethionine + 2-Oxo acid (R08622, EC 2.6.1.-). Catalysed by branched-chain amino acid aminotransferase: G3H79_04390, G3H79_10125, G3H79_31020, G3H79_36270.
* L-Homocysteine <=> L-Methionine. 5-Methyltetrahydropteroyltri-L-glutamate + L-Homocysteine <=> Tetrahydropteroyltri-L-glutamate + L-Methionine (R04405, EC 2.1.1.14). Catalysed by 5-methyltetrahydropteroyltriglutamate--homocysteine methyltransferase: metE (G3H79_37605).
* L-Homocysteine <=> L-Methionine. S-Methyl-L-methionine + L-Homocysteine <=> 2 L-Methionine (R11063, EC 2.1.1.10). Catalysed by homocysteine S-methyltransferase: mmuM (G3H79_01465).
* D-Glycerate <=> 2-Phospho-D-glycerate. D-Glycerate + ATP <=> 2-Phospho-D-glycerate + ADP (R08572, EC 2.7.1.165). Catalysed by glycerate 2-kinase: G3H79_06035, G3H79_27335.
* 2-Phospho-D-glycerate <=> Phosphoenolpyruvate. 2-Phospho-D-glycerate <=> Phosphoenolpyruvate + H2O (R00658, EC 4.2.1.11). Catalysed by enolase 1/2/3: eno (G3H79_00380), eno (G3H79_21990).
* 2-Phospho-D-glycerate <=> 3-Phospho-D-glycerate (R01518, EC 5.4.2.11). Catalysed by 2,3-bisphosphoglycerate-dependent phosphoglycerate mutase: G3H79_20050; 2,3-bisphosphoglycerate-dependent phosphoglycerate mutase: G3H79_03540.
* Ammonia <=> L-Glutamine. L-Glutamine + H2O <=> L-Glutamate + Ammonia (R00256, EC 3.5.1.2, 6.3.5.5). Catalysed by glutaminase: G3H79_38955; carbamoyl-phosphate synthase large subunit: carB; carbamoyl-phosphate synthase small subunit: carA; phosphoribosylformylglycinamidine synthase subunit PurQ / glutaminase: purQ (G3H79_19275).
* L-Proline <=> (S)-1-Pyrroline-5-carboxylate. L-Proline + NAD+ <=> (S)-1-Pyrroline-5-carboxylate + NADH + H+ (R01248, EC 1.5.1.2). Catalysed by pyrroline-5-carboxylate reductase: proC (G3H79_15785).
* L-Proline <=> (S)-1-Pyrroline-5-carboxylate. L-Proline + NADP+ <=> (S)-1-Pyrroline-5-carboxylate + NADPH + H+ (R01251, EC 1.5.1.2). Catalysed by pyrroline-5-carboxylate reductase: proC.
* L-Proline <=> (S)-1-Pyrroline-5-carboxylate. L-Proline + Quinone <=> (S)-1-Pyrroline-5-carboxylate + Hydroquinone (R01253, EC 1.5.5.2). Catalysed by proline dehydrogenase: G3H79_10180.
* ATP + Glycerol <=> ADP + sn-Glycerol 3-phosphate (R00847, EC 2.7.1.30). Catalysed by glycerol kinase: glpK (G3H79_30395), glpK (G3H79_31845).
* Links sn-Glycerol 3-phosphate and Glycerol. sn-Glycerol 3-phosphate + H2O <=> Glycerol + Orthophosphate (R00841, EC 3.1.3.21). Catalysed by glycerol-1-phosphatase: G3H79_29535.
* Links D-Glyceraldehyde and D-Glycerate. D-Glyceraldehyde + NAD+ + H2O <=> D-Glycerate + NADH + H+ (R01752, EC 1.2.1.3). Catalysed by aldehyde dehydrogenase (NAD+): G3H79_13285, G3H79_16200, G3H79_26315, G3H79_30090, G3H79_34305.
* CDP-diacylglycerol <=> Phosphatidylserine. CDP-diacylglycerol + L-Serine <=> CMP + Phosphatidylserine (R01800, EC 2.7.8.8). Catalysed by CDP-diacylglycerol---serine O-phosphatidyltransferase: pssA (G3H79_06030).
* Phosphatidylserine <=> Phosphatidylethanolamine. Phosphatidylserine <=> Phosphatidylethanolamine + CO2 (R02055, EC 4.1.1.65). Catalysed by phosphatidylserine decarboxylase: G3H79_06025.
* Phosphatidate <=> CDP-diacylglycerol. CTP + Phosphatidate <=> Diphosphate + CDP-diacylglycerol (R01799, EC 2.7.7.41). Catalysed by phosphatidate cytidylyltransferase: G3H79_09605, G3H79_10160.
* Phosphatidate <=> 1-Acyl-sn-glycerol 3-phosphate. Phosphatidate + CoA <=> 1-Acyl-sn-glycerol 3-phosphate + Acyl-CoA (R02241, EC 2.3.1.51). Catalysed by 1-acyl-sn-glycerol-3-phosphate acyltransferase: G3H79_27450, G3H79_29695, G3H79_30885, G3H79_32900, G3H79_33845.
* Phosphatidylcholine <=> 1,2-Diacyl-sn-glycerol. Phosphatidylcholine + H2O <=> 1,2-Diacyl-sn-glycerol + Choline phosphate (R01312, EC 3.1.4.3). Catalysed by phospholipase C: G3H79_05070, G3H79_10280.

This pathway is Biosynthesis of secondary metabolites - Streptomyces aureoverticillatus.
KEGG pathway saov01110
